De Novo Triacylglycerol Biosynthesis TG(20:0/24:1(15Z)/22:5(4Z,7Z,10Z,13Z,16Z)) (SMP0152824)

Organism: Bos taurus
Category: Metabolite Pathway / Metabolic
Propagated by homology from SMP0019196

Description:
A triglyceride (TG, triacylglycerol, TAG, or triacylglyceride) is an ester derived from glycerol and three fatty acids. Triglycerides are the main constituents of body fat in humans and other animals, as well as vegetable fat. They are also present in the blood to enable the bidirectional transference of adipose fat and blood glucose from the liver, and are a major component of human skin oils. (Wikipedia) De novo biosynthesis of triglycerides is also known as the phosphatidic acid pathway, and it is mainly associated with the liver and adipose tissue. All membrane-localized enzymes are coloured dark green in the image. First, dihydroxyacetone phosphate (or glycerone phosphate) from glycolysis is used by the cytosolic enzyme glycerol-3-phosphate dehydrogenase [NAD(+)] to synthesize sn-glycerol 3-phosphate. Second, the mitochondrial outer membrane enzyme glycerol-3-phosphate acyltransferase esterifies an acyl-group to the sn-1 position of sn-glycerol 3-phosphate to form 1-acyl-sn-glycerol 3-phosphate (lysophosphatidic acid or LPA). The next three steps are localized to the endoplasmic reticulum membrane. The enzyme 1-acyl-sn-glycerol-3-phosphate acyltransferase converts LPA into phosphatidic acid (1,2-diacyl-sn-glycerol 3-phosphate) by esterifying an acyl-group to the sn-2 position of the glycerol backbone. Next, magnesium-dependent phosphatidate phosphatase catalyzes the conversion of phosphatidic acid into diacylglycerol. Last, the enzyme diacylglycerol O-acyltransferase synthesizes triacylglycerol from diacylglycerol and a fatty acyl-CoA.

Reactions among these elements:
1. Dihydroxyacetone phosphate + NADH => Glycerol 3-phosphate + NAD; catalyst: Glycerol-3-phosphate dehydrogenase [NAD(+)], cytoplasmic (GPD1)
2. Eicosanoyl-CoA + Glycerol 3-phosphate => Coenzyme A + LysoPA(20:0/0:0); catalyst: Glycerol-3-phosphate acyltransferase (GNPAT)
3. LysoPA(20:0/0:0) + Nervonoyl-CoA => Coenzyme A + PA(20:0/24:1(15Z)); catalyst: 1-Acyl-sn-glycerol-3-phosphate acyltransferase (AGPAT1)
4. PA(20:0/24:1(15Z)) + Water => DG(20:0/24:1(15Z)/0:0) + Phosphate; catalyst: Phosphatidate phosphatase
5. DG(20:0/24:1(15Z)/0:0) + Osbondoyl-CoA => TG(20:0/24:1(15Z)/22:5(4Z,7Z,10Z,13Z,16Z)) + Coenzyme A; catalyst: Diacylglycerol O-acyltransferase

Proteins:
Glycerol-3-phosphate dehydrogenase [NAD(+)], cytoplasmic (GPD1, Q5EA88)

Metabolites:
Coenzyme A; DG(20:0/24:1(15Z)/0:0); Dihydroxyacetone phosphate; Eicosanoyl-CoA; Glycerol 3-phosphate; Hydrogen Ion; LysoPA(20:0/0:0); NAD; NADH; Nervonoyl-CoA; Osbondoyl-CoA; PA(20:0/24:1(15Z)); Phosphate; TG(20:0/24:1(15Z)/22:5(4Z,7Z,10Z,13Z,16Z)); Water

References:
PMID 16305752, PMID 16276094, PMID 11860120, PMID 19393038, PMID 11827942, PMID 12077321